Vitamin B2 metabolism in Cutibacterium acnes HL096PA3
Subsystem of AGORA2 Cutibacterium acnes HL096PA3, a genome-scale metabolic model of Cutibacterium acnes HL096PA3, version 2.01. It holds 13 reactions and 12 genes.

- D-ribulose 5-phosphate(2-) => 3,4-dihydroxy-2-butanone 4-phosphate + Formate + H+ in the cytosol. 3,4-Dihydroxy-2-butanone-4-phosphate synthase (EC 4.1.99.12), encoded by 765057.3.2377_6.peg.
- 4-(1-D-Ribitylamino)-5-aminouracil + 3,4-dihydroxy-2-butanone 4-phosphate => 6,7-Dimethyl-8-(1-D-ribityl)lumazine + 2 H2O + phosphate in the cytosol. riboflavin synthase (EC 2.5.1.9), encoded by 765057.3.2376_8.peg.
- 2 6,7-Dimethyl-8-(1-D-ribityl)lumazine => 4-(1-D-Ribitylamino)-5-aminouracil + Riboflavin in the cytosol. riboflavin synthase (EC 2.5.1.9), encoded by 765057.3.2378_10.peg.
- ATP + Riboflavin => ADP + FMN + H+ in the cytosol. Riboflavin Kinase (EC 2.7.1.26), encoded by 765057.3.1729_17_19.peg.
- ATP + FMN + H+ => FAD + Diphosphate in the cytosol. FMN Adenylyltransferase (EC 2.7.7.2), encoded by 765057.3.1729_17_19.peg.
- 2,5-Diamino-6-(ribosylamino)-4-(3H)-pyrimidinone 5-phosphate + H2O + H+ => 5-Amino-6-(5-phosphoribosylamino)uracil + Ammonium in the cytosol. diaminohydroxyphosphoribosylaminopryrimidine deaminase (25drapp) (EC 3.5.4.26), encoded by 765057.3.2379_2_5.peg.
- 5-Amino-6-(5-phosphoribosylamino)uracil + H+ + NADPH => 5-Amino-6-(5-phosphoribitylamino)uracil + NADP+ in the cytosol. 5-amino-6-(5-phosphoribosylamino)uracil reductase (EC 1.1.1.193), encoded by 765057.3.2379_2_5.peg.
- 5-Amino-6-(5-phosphoribitylamino)uracil + H2O => 4-(1-D-Ribitylamino)-5-aminouracil + phosphate in the cytosol. pyrimidine phosphatase (EC 3.1.3.-), no gene assigned.
- 4 Fe2+ + 4 H+ + O2 => 4 Fe3+ + 2 H2O in the cytosol. Ferroxidase (EC 1.16.3.1), encoded by HMPREF9337_RS10480.
- GTP + 3 H2O => 2,5-Diamino-6-hydroxy-4-(5-phosphoribosylamino)-pyrimidine + Formate + 2 H+ + Diphosphate in the cytosol. GTP cyclohydrolase II (EC 3.5.4.25), encoded by 765057.3.2377_6.peg.
- 2,5-Diamino-6-hydroxy-4-(5-phosphoribosylamino)-pyrimidine + H2O + H+ => 5-Amino-6-(5-phosphoribosylamino)uracil + Ammonium in the cytosol. diaminohydroxyphosphoribosylaminopyrimidine deaminase (EC 3.5.4.26), encoded by (HMPREF9337_RS11530 or WP_002514517.1) and HMPREF9337_RS11530.
- ATP + GTP => AMP + Guanosine 3-diphosphate 5-triphosphate + H+ in the cytosol. GTP diphosphokinase (EC 2.7.6.5), encoded by HMPREF9337_RS04535 or WP_002515690.1.
- H2O + NMN => phosphate + N-Ribosylnicotinamide in the cytosol. 5-Nucleotidase (dTMP) (EC 3.1.3.35, 3.1.3.5, 3.1.3.89), encoded by HMPREF9337_RS10280 or HMPREF9337_RS10285.

Genes: 765057.3.2379_2_5.peg, 765057.3.2377_6.peg, HMPREF9337_RS11530, WP_002514517.1, HMPREF9337_RS10480, 765057.3.1729_17_19.peg, HMPREF9337_RS04535, WP_002515690.1, HMPREF9337_RS10280, HMPREF9337_RS10285, 765057.3.2376_8.peg, 765057.3.2378_10.peg